Folate metabolism in Enterococcus faecalis B1290
Subsystem of AGORA2 Enterococcus faecalis B1290, a genome-scale metabolic model of Enterococcus faecalis B1290, version 2.01. It holds 22 reactions and 17 genes.

reaction | equation | compartment | EC | gene rule | PMID
ADCS: 4-amino-4-deoxychorismate synthase | chorismate + L-glutamine → 4-amino-4-deoxychorismate + L-glutamate | cytosol | 2.6.1.85 | - | -
ADCL: 4-aminobenzoate synthase | 4-amino-4-deoxychorismate → 4-Aminobenzoate + H+ + Pyruvate | cytosol | 4.1.3.38 | - | -
DHPS: dihydropteroate synthase | 2-Amino-4-hydroxy-6-hydroxymethyl-7,8-dihydropteridine + 4-Aminobenzoate → Dihydropteroate + H2O | cytosol | 2.5.1.15 | QAG_RS17030 | -
DHFS: dihydrofolate synthase | ATP + Dihydropteroate + L-glutamate → ADP + 7,8-Dihydrofolate + H+ + phosphate | cytosol | 6.3.2.12 | 1151209.3.3072_11_19.peg | -
DHFOR2: dihydrofolate reductase | 7,8-Dihydrofolate + NADP+ ⇌ Folate + NADPH | cytosol | 1.5.1.3 | QAG_RS06655 or QAG_RS20055 | -
DHFR: Dihydrofolate Reductase | 7,8-Dihydrofolate + H+ + NADPH ⇌ NADP+ + 5,6,7,8-Tetrahydrofolate | cytosol | 1.5.1.3 | 1151209.3.2855_12.peg or 1151209.3.3283_12.peg or 1151209.3.504_12.peg | -
FPGS_tm: TetrahydrofolateL-glutamate gamma-ligase (ADP-forming) | ATP + L-glutamate + 5,6,7,8-Tetrahydrofolate → ADP + H+ + phosphate + Tetrahydrofolyl-[Glu](2) | cytosol | 6.3.2.17 | 1151209.3.3072_11_19.peg | -
FTHFL: Formate-Tetrahydrofolate Ligase | ATP + Formate + 5,6,7,8-Tetrahydrofolate → 10-Formyltetrahydrofolate + ADP + phosphate | cytosol | 6.3.2.17 | QAG_RS07355 | -
FPGS7: Folylpolyglutamate Synthetase (10Fthf) | 10-Formyltetrahydrofolate + ATP + 4 L-glutamate → 10-formyltetrahydrofolate-[Glu](5) + ADP + 3 H2O + H+ + phosphate | cytosol | 6.3.2.17 | QAG_RS20390 and QAG_RS20390 | -
MTHFC: Methenyltetrahydrofolate Cyclohydrolase | H2O + 5,10-Methenyltetrahydrofolate ⇌ 10-Formyltetrahydrofolate + H+ | cytosol | 3.5.4.9 | QAG_RS07355 or (QAG_RS13160 and QAG_RS13160) | -
FOLD3: dihydropteroate synthase | 2-Amino-4-hydroxy-6-hydroxymethyl-7,8-dihydropteridine diphosphate + 4-Aminobenzoate → Dihydropteroate + Diphosphate | cytosol | 2.5.1.15 | 1151209.3.2551.peg | -
AKP1: alkaline phosphatase (Dihydroneopterin) | 7,8-dihydroneopterin 3-triphosphate(4-) + 3 H2O → Dihydroneopterin + 2 H+ + 3 phosphate | cytosol | 3.1.3.1 | QAG_RS15690 | -
DHNPA: dihydroneopterin aldolase | Dihydroneopterin → 2-Amino-4-hydroxy-6-hydroxymethyl-7,8-dihydropteridine + glycolaldehyde | cytosol | 4.1.2.25 | 1151209.3.2555_7.peg | -
HPPK: 2-amino-4-hydroxy-6-hydroxymethyldihydropteridine diphosphokinase | 2-Amino-4-hydroxy-6-hydroxymethyl-7,8-dihydropteridine + ATP → 2-Amino-4-hydroxy-6-hydroxymethyl-7,8-dihydropteridine diphosphate + AMP + H+ | cytosol | 2.7.6.3 | 1151209.3.2554.peg | -
DAPMDH: Meso-diaminopimelate D-dehydrogenase | meso-2,6-Diaminoheptanedioate + H2O + NADP+ ⇌ H+ + L-2-Amino-6-oxopimelate + NADPH + Ammonium | cytosol | 1.4.1.16 | 1151209.3.436.peg | -
FTHFCL: 5-Formethyltetrahydrofolate Cyclo-Ligase | 5-formyltetrahydrofolate(2-) + ATP → ADP + 5,10-Methenyltetrahydrofolate + phosphate | cytosol | 6.3.3.2 | QAG_RS12260 | -
MTHFD: Methylenetetrahydrofolate Dehydrogenase (NADP) | 5,10-Methylenetetrahydrofolate + NADP+ ⇌ 5,10-Methenyltetrahydrofolate + NADPH | cytosol | 1.5.1.5 | QAG_RS13160 and QAG_RS13160 | -
METFR: methylenetetrahydrofolate reductase NADPH2 | 5-Methyltetrahydrofolate + NADP+ ⇌ 2 H+ + 5,10-Methylenetetrahydrofolate + NADPH | cytosol | 1.5.1.20 | - | -
r0120: GTP 7, 8-8, 9-Dihydrolase | GTP + H2O → Formamidopyrimidine nucleoside triphosphate | cytosol | 3.5.4.16 | QAG_RS17040 | -
r0775: Formamidopyrimidine Nucleoside Triphosphate 7, 8-8, 9-Dihydrolase | Formamidopyrimidine nucleoside triphosphate + H2O → 2,5-Diaminopyrimidine nucleoside triphosphate + Formate + H+ | cytosol | 3.5.4.16 | QAG_RS17040 | -
r0777: GTP 7, 8-8, 9-Dihydrolase | 2,5-Diaminopyrimidine nucleoside triphosphate → 2,5-Diamino-6-(5-triphosphoryl-3,4-trihydroxy-2-oxopentyl)- amino-4-oxopyrimidine | cytosol | 3.5.4.16 | QAG_RS17040 | -
r0708: 2-Amino-4-Hydroxy-6- (Erythro-1, 2, 3-Trihydroxypropyl) Dihydropteridine Triphosphate 7, 8-8, 9-Dihydrolase | 7,8-dihydroneopterin 3-triphosphate(4-) + H2O → 2,5-Diamino-6-(5-triphosphoryl-3,4-trihydroxy-2-oxopentyl)- amino-4-oxopyrimidine | cytosol | 3.5.4.16 | QAG_RS17040 | -

Genes: QAG_RS15690, 1151209.3.436.peg, QAG_RS06655, QAG_RS20055, 1151209.3.2855_12.peg, 1151209.3.3283_12.peg, 1151209.3.504_12.peg, 1151209.3.3072_11_19.peg, 1151209.3.2555_7.peg, QAG_RS17030, 1151209.3.2551.peg, QAG_RS20390, QAG_RS12260, QAG_RS07355, 1151209.3.2554.peg, QAG_RS13160, QAG_RS17040